DNA replication - Pseudomonas putida HB3267
KEGG pathway ppuh03030
Organism: Pseudomonas putida HB3267 (Prokaryotes > Bacteria > other Gammaproteobacteria > Pseudomonas)
Genes are placed on KEGG's reference pathway by orthology. The organism may not use every step.
Class: Genetic Information Processing > Replication and repair

[Genes]
- B479_17620: DNA polymerase III subunit epsilon [K02342; EC 2.7.7.7]
- B479_02245: DNA polymerase III subunit epsilon [K02342; EC 2.7.7.7]
- B479_23285: DNA polymerase III subunit epsilon [K02342; EC 2.7.7.7]
- dnaE (B479_06085): DNA polymerase III subunit alpha [K02337; EC 2.7.7.7]
- B479_18200: DNA polymerase III subunits gamma and tau [K02343; EC 2.7.7.7]
- B479_07510: DNA polymerase III subunit delta' [K02341; EC 2.7.7.7]
- holA (B479_23425): DNA polymerase III subunit delta [K02340; EC 2.7.7.7]
- B479_05190: DNA polymerase III subunit chi [K02339; EC 2.7.7.7]
- B479_00255: DNA polymerase III subunit beta [K02338; EC 2.7.7.7]
- B479_23815: replicative DNA helicase [K02314; EC 5.6.2.3]
- B479_08585: replicative DNA helicase [K02314; EC 5.6.2.3]
- B479_20095: Putative DnaB-like replicative helicase [K02314; EC 5.6.2.3]
- B479_10265: replicative DNA helicase [K02314; EC 5.6.2.3]
- dnaG (B479_02420): DNA primase [K02316; EC 2.7.7.101]
- B479_02910: single-stranded DNA-binding protein [K03111]
- rnhA (B479_17625): ribonuclease H [K03469; EC 3.1.26.4]
- rnhB (B479_06080): ribonuclease HII [K03470; EC 3.1.26.4]
- B479_00945: DNA polymerase I [K02335; EC 2.7.7.7]
- ligA (B479_18235): NAD-dependent DNA ligase LigA [K01972; EC 6.5.1.2]
- ligB (B479_24300): NAD-dependent DNA ligase LigB [K01972; EC 6.5.1.2]
